Cardiolipin Biosynthesis CL(22:5(4Z,7Z,10Z,13Z,16Z)/16:1(9Z)/18:0/16:1(9Z)) (SMP0316839)

Organism: Mus musculus
Category: Metabolite Pathway / Metabolic

Summary
Cardiolipin (CL) is an important component of the inner mitochondrial membrane where it constitutes about 20% of the total lipid composition. It is essential for the optimal function of numerous enzymes that are involved in mitochondrial energy metabolism (Wikipedia). Cardiolipin biosynthesis occurs mainly in the mitochondria, but there also exists an alternative synthesis route for CDP-diacylglycerol that takes place in the endoplasmic reticulum. This second route may supplement this pathway. All membrane-localized enzymes are coloured dark green in the image. First, dihydroxyacetone phosphate (or glycerone phosphate) from glycolysis is used by the cytosolic enzyme glycerol-3-phosphate dehydrogenase [NAD(+)] to synthesize sn-glycerol 3-phosphate. Second, the mitochondrial outer membrane enzyme glycerol-3-phosphate acyltransferase esterifies an acyl-group to the sn-1 position of sn-glycerol 3-phosphate to form 1-acyl-sn-glycerol 3-phosphate (lysophosphatidic acid or LPA). Third, the enzyme 1-acyl-sn-glycerol-3-phosphate acyltransferase converts LPA into phosphatidic acid (PA or 1,2-diacyl-sn-glycerol 3-phosphate) by esterifying an acyl-group to the sn-2 position of the glycerol backbone. PA is then transferred to the inner mitochondrial membrane to continue cardiolipin synthesis. Fourth, magnesium-dependent phosphatidate cytidylyltransferase catalyzes the conversion of PA into CDP-diacylglycerol. Fifth, CDP-diacylglycerol--glycerol-3-phosphate 3-phosphatidyltransferase synthesizes phosphatidylglycerophosphate (PGP). Sixth, phosphatidylglycerophosphatase and protein-tyrosine phosphatase dephosphorylates PGP to form phosphatidylglycerol (PG). Last, cardiolipin synthase catalyzes the synthesis of cardiolipin by transferring a phosphatidyl group from a second CDP-diacylglycerol to PG. It requires a divalent metal cation cofactor.

References
PMID 3027100, PMID 3755721, PMID 3015943, PMID 1721057, PMID 16682971, PMID 16141072